84112.3 (emmamglass/PATHGENN): D-Alanine metabolism
Organism: Eggerthella lenta
3 reactions and 9 genes.
The model file names no subsystems; reactions are grouped by the subsystem or pathway that their identifiers have in BiGG, VMH, KEGG or MetaCyc, so a group may be only a fragment of its pathway.
Gene identifiers with a prefix, such as ele:Elen_2785, appear to be sequence matches in KEGG and can belong to other species.

- L-Alanine <-> D-Alanine in the cytosol. ALAR (EC 5.1.1.1), encoded by ele:Elen_2785.
- 2 D-Alanine + ATP -> ADP + Phosphate + H+ + Ala-Ala in the cytosol. ALAALAr (EC 6.3.2.4), encoded by ele:Elen_3114 or emt:CPZ25_010890 or ele:Elen_2988.
- (Ribitol phosphate)n + ATP + D-Alanine <-> O-D-Alanyl-poly(ribitol phosphate) + PPi + AMP + H+ in the cytosol. D-Alanine:poly(ribitol phosphate) ligase (AMP-forming) (EC 6.1.1.13), encoded by cgo:Corgl_0445 or ele:Elen_1793 or ele:Elen_1791 or cct:CC1_17270 or cgo:Corgl_0447.